One subsystem of GCA_000742135.1 (dienerlab/2026_strain_course), a genome-scale metabolic model of an organism or community that the file does not name: 3 reactions and 18 genes.

- H2O + ATP → Phosphate + H+ + ADP in the cytosol. ATP phosphohydrolase (protein-secreting) (EC 7.6.2.2), encoded by KN046818_1_4634 or KN046818_1_1248 or KN046818_1_1363 or KN046818_1_1603 or KN046818_1_1727 or KN046818_1_2348 or KN046818_1_2458 or KN046818_1_283 or KN046818_1_318 or KN046818_1_3335 or KN046818_1_4106 or KN046818_1_4305 or KN046818_1_4563 or KN046818_1_75 or KN046818_1_886 or KN046818_1_887 or KN046818_1_902.
- H2O [cytosol] + ATP [cytosol] + Puromycin [cytosol] → Phosphate [cytosol] + H+ [cytosol] + ADP [cytosol] + Puromycin [extracellular space]. xenobiotic-transporting ATPase (EC 7.6.2.2), encoded by KN046818_1_1418 or KN046818_1_886 or KN046818_1_887.
- H2O [cytosol] + ATP [cytosol] + Clavulanate [cytosol] → Phosphate [cytosol] + H+ [cytosol] + ADP [cytosol] + Clavulanate [extracellular space]. Clavulanate-exporting ATPase (EC 7.6.2.2), encoded by KN046818_1_1418 or KN046818_1_886 or KN046818_1_887.

Subsystem: oleandomycin activation/inactivation